# Efferocytosis - Stenotrophomonas sp. LM091
KEGG pathway slm04148
Organism: Stenotrophomonas sp. LM091 (Prokaryotes > Bacteria > other Gammaproteobacteria > Stenotrophomonas)
Derived from the reference map by orthology, which does not show that the pathway is active here.
Class: Cellular Processes > Transport and catabolism

Genes
BIZ42_10675: arginase [K01476; EC 3.5.3.1]
BIZ42_15895: ubiquinol-cytochrome c reductase iron-sulfur subunit [K00411; EC 7.1.1.8]
